Water-water cycle in an organism or community that the file does not name
Subsystem of Model Exported from COBRA Toolbox (emilpaulitz/PCM), a genome-scale metabolic model of an organism or community that the file does not name. It holds 31 reactions and 48 genes.

1. Mehler reaction, oxygen reduction from PSI, EC 1.97.1.12
   O2, oxygen + Reduced ferredoxin + 0.00908125 prot_G00104 + 0.0144818 prot_G00157 + 0.0102082 prot_G00213 + 0.00905254 prot_G00318 + 0.00779213 prot_G00339 + 0.0133628 prot_G00400 + 0.00900086 prot_G00477 + 0.0110078 prot_G00653 + 0.0137037 prot_G01186 + 0.0110085 prot_G01335 + 0.0597409 prot_P56766 + 0.0591982 prot_P56767 + 0.00296727 prot_P56768 + 0.00359532 prot_P56769 + 0.00648722 prot_P62090 => Oxidized ferredoxin + Superoxide  (chloroplast)
   Genes: ATBay_0_1G12070 and ATBay_0_1G17280 and ATBay_0_1G37300 and ATBay_0_1G38210 and ATBay_0_1G47940 and ATBay_0_1G51150 and ATBay_0_2G20200 and ATBay_0_2G46090 and ATBay_0_4G19740 and ATBay_0_5G62570 and AtCg00340 and AtCg00350 and AtCg00510 and AtCg00630 and AtCg01060

2. photosystem I, EC 1.97.1.12
   Oxidized ferredoxin + Photon + Reduced plastocyanin + 0.00908125 prot_G00104 + 0.0144818 prot_G00157 + 0.0102082 prot_G00213 + 0.00905254 prot_G00318 + 0.00779213 prot_G00339 + 0.0133628 prot_G00400 + 0.00900086 prot_G00477 + 0.0110078 prot_G00653 + 0.0137037 prot_G01186 + 0.0110085 prot_G01335 + 0.0597409 prot_P56766 + 0.0591982 prot_P56767 + 0.00296727 prot_P56768 + 0.00359532 prot_P56769 + 0.00648722 prot_P62090 => Reduced ferredoxin + Oxidized plastocyanin  (chloroplast)
   Genes: ATBay_0_1G12070 and ATBay_0_1G17280 and ATBay_0_1G37300 and ATBay_0_1G38210 and ATBay_0_1G47940 and ATBay_0_1G51150 and ATBay_0_2G20200 and ATBay_0_2G46090 and ATBay_0_4G19740 and ATBay_0_5G62570 and AtCg00340 and AtCg00350 and AtCg00510 and AtCg00630 and AtCg01060

3. Mehler reaction, oxygen reduction from PSI, EC 1.97.1.12
   O2, oxygen + Reduced ferredoxin + 0.0144818 prot_G00157 + 0.0102082 prot_G00213 + 0.00905254 prot_G00318 + 0.00779213 prot_G00339 + 0.0133628 prot_G00400 + 0.00900086 prot_G00477 + 0.0110078 prot_G00653 + 0.00904034 prot_G00725 + 0.0137037 prot_G01186 + 0.0110085 prot_G01335 + 0.0597409 prot_P56766 + 0.0591982 prot_P56767 + 0.00296727 prot_P56768 + 0.00359532 prot_P56769 + 0.00648722 prot_P62090 => Oxidized ferredoxin + Superoxide  (chloroplast)
   Genes: ATBay_0_1G12070 and ATBay_0_1G17280 and ATBay_0_1G37300 and ATBay_0_1G38210 and ATBay_0_1G51150 and ATBay_0_2G20200 and ATBay_0_2G46090 and ATBay_0_3G25360 and ATBay_0_4G19740 and ATBay_0_5G62570 and AtCg00340 and AtCg00350 and AtCg00510 and AtCg00630 and AtCg01060

4. photosystem I, EC 1.97.1.12
   Oxidized ferredoxin + Photon + Reduced plastocyanin + 0.0144818 prot_G00157 + 0.0102082 prot_G00213 + 0.00905254 prot_G00318 + 0.00779213 prot_G00339 + 0.0133628 prot_G00400 + 0.00900086 prot_G00477 + 0.0110078 prot_G00653 + 0.00904034 prot_G00725 + 0.0137037 prot_G01186 + 0.0110085 prot_G01335 + 0.0597409 prot_P56766 + 0.0591982 prot_P56767 + 0.00296727 prot_P56768 + 0.00359532 prot_P56769 + 0.00648722 prot_P62090 => Reduced ferredoxin + Oxidized plastocyanin  (chloroplast)
   Genes: ATBay_0_1G12070 and ATBay_0_1G17280 and ATBay_0_1G37300 and ATBay_0_1G38210 and ATBay_0_1G51150 and ATBay_0_2G20200 and ATBay_0_2G46090 and ATBay_0_3G25360 and ATBay_0_4G19740 and ATBay_0_5G62570 and AtCg00340 and AtCg00350 and AtCg00510 and AtCg00630 and AtCg01060

5. Mehler reaction, oxygen reduction from PSI, EC 1.97.1.12
   O2, oxygen + Reduced ferredoxin + 0.00908125 prot_G00104 + 0.0144818 prot_G00157 + 0.0102082 prot_G00213 + 0.00905254 prot_G00318 + 0.00779213 prot_G00339 + 0.0133628 prot_G00400 + 0.0110078 prot_G00653 + 0.00888745 prot_G01013 + 0.0137037 prot_G01186 + 0.0110085 prot_G01335 + 0.0597409 prot_P56766 + 0.0591982 prot_P56767 + 0.00296727 prot_P56768 + 0.00359532 prot_P56769 + 0.00648722 prot_P62090 => Oxidized ferredoxin + Superoxide  (chloroplast)
   Genes: ATBay_0_1G12070 and ATBay_0_1G17280 and ATBay_0_1G37300 and ATBay_0_1G38210 and ATBay_0_1G47940 and ATBay_0_1G51150 and ATBay_0_2G46090 and ATBay_0_4G19740 and ATBay_0_4G35870 and ATBay_0_5G62570 and AtCg00340 and AtCg00350 and AtCg00510 and AtCg00630 and AtCg01060

6. photosystem I, EC 1.97.1.12
   Oxidized ferredoxin + Photon + Reduced plastocyanin + 0.00908125 prot_G00104 + 0.0144818 prot_G00157 + 0.0102082 prot_G00213 + 0.00905254 prot_G00318 + 0.00779213 prot_G00339 + 0.0133628 prot_G00400 + 0.0110078 prot_G00653 + 0.00888745 prot_G01013 + 0.0137037 prot_G01186 + 0.0110085 prot_G01335 + 0.0597409 prot_P56766 + 0.0591982 prot_P56767 + 0.00296727 prot_P56768 + 0.00359532 prot_P56769 + 0.00648722 prot_P62090 => Reduced ferredoxin + Oxidized plastocyanin  (chloroplast)
   Genes: ATBay_0_1G12070 and ATBay_0_1G17280 and ATBay_0_1G37300 and ATBay_0_1G38210 and ATBay_0_1G47940 and ATBay_0_1G51150 and ATBay_0_2G46090 and ATBay_0_4G19740 and ATBay_0_4G35870 and ATBay_0_5G62570 and AtCg00340 and AtCg00350 and AtCg00510 and AtCg00630 and AtCg01060

7. Mehler reaction, oxygen reduction from PSI, EC 1.97.1.12
   O2, oxygen + Reduced ferredoxin + 0.00908125 prot_G00104 + 0.0144818 prot_G00157 + 0.0102082 prot_G00213 + 0.00905254 prot_G00318 + 0.00779213 prot_G00339 + 0.00900086 prot_G00477 + 0.0110078 prot_G00653 + 0.01352 prot_G01109 + 0.0137037 prot_G01186 + 0.0110085 prot_G01335 + 0.0597409 prot_P56766 + 0.0591982 prot_P56767 + 0.00296727 prot_P56768 + 0.00359532 prot_P56769 + 0.00648722 prot_P62090 => Oxidized ferredoxin + Superoxide  (chloroplast)
   Genes: ATBay_0_1G17280 and ATBay_0_1G37300 and ATBay_0_1G38210 and ATBay_0_1G47940 and ATBay_0_1G51150 and ATBay_0_2G20200 and ATBay_0_2G46090 and ATBay_0_4G13040 and ATBay_0_4G19740 and ATBay_0_5G62570 and AtCg00340 and AtCg00350 and AtCg00510 and AtCg00630 and AtCg01060

8. photosystem I, EC 1.97.1.12
   Oxidized ferredoxin + Photon + Reduced plastocyanin + 0.00908125 prot_G00104 + 0.0144818 prot_G00157 + 0.0102082 prot_G00213 + 0.00905254 prot_G00318 + 0.00779213 prot_G00339 + 0.00900086 prot_G00477 + 0.0110078 prot_G00653 + 0.01352 prot_G01109 + 0.0137037 prot_G01186 + 0.0110085 prot_G01335 + 0.0597409 prot_P56766 + 0.0591982 prot_P56767 + 0.00296727 prot_P56768 + 0.00359532 prot_P56769 + 0.00648722 prot_P62090 => Reduced ferredoxin + Oxidized plastocyanin  (chloroplast)
   Genes: ATBay_0_1G17280 and ATBay_0_1G37300 and ATBay_0_1G38210 and ATBay_0_1G47940 and ATBay_0_1G51150 and ATBay_0_2G20200 and ATBay_0_2G46090 and ATBay_0_4G13040 and ATBay_0_4G19740 and ATBay_0_5G62570 and AtCg00340 and AtCg00350 and AtCg00510 and AtCg00630 and AtCg01060

9. Mehler reaction, oxygen reduction from PSI, EC 1.97.1.12
   O2, oxygen + Reduced ferredoxin + 0.0144818 prot_G00157 + 0.0102082 prot_G00213 + 0.00905254 prot_G00318 + 0.00779213 prot_G00339 + 0.0133628 prot_G00400 + 0.0110078 prot_G00653 + 0.00904034 prot_G00725 + 0.00888745 prot_G01013 + 0.0137037 prot_G01186 + 0.0110085 prot_G01335 + 0.0597409 prot_P56766 + 0.0591982 prot_P56767 + 0.00296727 prot_P56768 + 0.00359532 prot_P56769 + 0.00648722 prot_P62090 => Oxidized ferredoxin + Superoxide  (chloroplast)
   Genes: ATBay_0_1G12070 and ATBay_0_1G17280 and ATBay_0_1G37300 and ATBay_0_1G38210 and ATBay_0_1G51150 and ATBay_0_2G46090 and ATBay_0_3G25360 and ATBay_0_4G19740 and ATBay_0_4G35870 and ATBay_0_5G62570 and AtCg00340 and AtCg00350 and AtCg00510 and AtCg00630 and AtCg01060

10. photosystem I, EC 1.97.1.12
   Oxidized ferredoxin + Photon + Reduced plastocyanin + 0.0144818 prot_G00157 + 0.0102082 prot_G00213 + 0.00905254 prot_G00318 + 0.00779213 prot_G00339 + 0.0133628 prot_G00400 + 0.0110078 prot_G00653 + 0.00904034 prot_G00725 + 0.00888745 prot_G01013 + 0.0137037 prot_G01186 + 0.0110085 prot_G01335 + 0.0597409 prot_P56766 + 0.0591982 prot_P56767 + 0.00296727 prot_P56768 + 0.00359532 prot_P56769 + 0.00648722 prot_P62090 => Reduced ferredoxin + Oxidized plastocyanin  (chloroplast)
   Genes: ATBay_0_1G12070 and ATBay_0_1G17280 and ATBay_0_1G37300 and ATBay_0_1G38210 and ATBay_0_1G51150 and ATBay_0_2G46090 and ATBay_0_3G25360 and ATBay_0_4G19740 and ATBay_0_4G35870 and ATBay_0_5G62570 and AtCg00340 and AtCg00350 and AtCg00510 and AtCg00630 and AtCg01060

11. Mehler reaction, oxygen reduction from PSI, EC 1.97.1.12
   O2, oxygen + Reduced ferredoxin + 0.0144818 prot_G00157 + 0.0102082 prot_G00213 + 0.00905254 prot_G00318 + 0.00779213 prot_G00339 + 0.00900086 prot_G00477 + 0.0110078 prot_G00653 + 0.00904034 prot_G00725 + 0.01352 prot_G01109 + 0.0137037 prot_G01186 + 0.0110085 prot_G01335 + 0.0597409 prot_P56766 + 0.0591982 prot_P56767 + 0.00296727 prot_P56768 + 0.00359532 prot_P56769 + 0.00648722 prot_P62090 => Oxidized ferredoxin + Superoxide  (chloroplast)
   Genes: ATBay_0_1G17280 and ATBay_0_1G37300 and ATBay_0_1G38210 and ATBay_0_1G51150 and ATBay_0_2G20200 and ATBay_0_2G46090 and ATBay_0_3G25360 and ATBay_0_4G13040 and ATBay_0_4G19740 and ATBay_0_5G62570 and AtCg00340 and AtCg00350 and AtCg00510 and AtCg00630 and AtCg01060

12. photosystem I, EC 1.97.1.12
   Oxidized ferredoxin + Photon + Reduced plastocyanin + 0.0144818 prot_G00157 + 0.0102082 prot_G00213 + 0.00905254 prot_G00318 + 0.00779213 prot_G00339 + 0.00900086 prot_G00477 + 0.0110078 prot_G00653 + 0.00904034 prot_G00725 + 0.01352 prot_G01109 + 0.0137037 prot_G01186 + 0.0110085 prot_G01335 + 0.0597409 prot_P56766 + 0.0591982 prot_P56767 + 0.00296727 prot_P56768 + 0.00359532 prot_P56769 + 0.00648722 prot_P62090 => Reduced ferredoxin + Oxidized plastocyanin  (chloroplast)
   Genes: ATBay_0_1G17280 and ATBay_0_1G37300 and ATBay_0_1G38210 and ATBay_0_1G51150 and ATBay_0_2G20200 and ATBay_0_2G46090 and ATBay_0_3G25360 and ATBay_0_4G13040 and ATBay_0_4G19740 and ATBay_0_5G62570 and AtCg00340 and AtCg00350 and AtCg00510 and AtCg00630 and AtCg01060

13. Mehler reaction, oxygen reduction from PSI, EC 1.97.1.12
   O2, oxygen + Reduced ferredoxin + 0.00908125 prot_G00104 + 0.0144818 prot_G00157 + 0.0102082 prot_G00213 + 0.00905254 prot_G00318 + 0.00779213 prot_G00339 + 0.0110078 prot_G00653 + 0.00888745 prot_G01013 + 0.01352 prot_G01109 + 0.0137037 prot_G01186 + 0.0110085 prot_G01335 + 0.0597409 prot_P56766 + 0.0591982 prot_P56767 + 0.00296727 prot_P56768 + 0.00359532 prot_P56769 + 0.00648722 prot_P62090 => Oxidized ferredoxin + Superoxide  (chloroplast)
   Genes: ATBay_0_1G17280 and ATBay_0_1G37300 and ATBay_0_1G38210 and ATBay_0_1G47940 and ATBay_0_1G51150 and ATBay_0_2G46090 and ATBay_0_4G13040 and ATBay_0_4G19740 and ATBay_0_4G35870 and ATBay_0_5G62570 and AtCg00340 and AtCg00350 and AtCg00510 and AtCg00630 and AtCg01060

14. photosystem I, EC 1.97.1.12
   Oxidized ferredoxin + Photon + Reduced plastocyanin + 0.00908125 prot_G00104 + 0.0144818 prot_G00157 + 0.0102082 prot_G00213 + 0.00905254 prot_G00318 + 0.00779213 prot_G00339 + 0.0110078 prot_G00653 + 0.00888745 prot_G01013 + 0.01352 prot_G01109 + 0.0137037 prot_G01186 + 0.0110085 prot_G01335 + 0.0597409 prot_P56766 + 0.0591982 prot_P56767 + 0.00296727 prot_P56768 + 0.00359532 prot_P56769 + 0.00648722 prot_P62090 => Reduced ferredoxin + Oxidized plastocyanin  (chloroplast)
   Genes: ATBay_0_1G17280 and ATBay_0_1G37300 and ATBay_0_1G38210 and ATBay_0_1G47940 and ATBay_0_1G51150 and ATBay_0_2G46090 and ATBay_0_4G13040 and ATBay_0_4G19740 and ATBay_0_4G35870 and ATBay_0_5G62570 and AtCg00340 and AtCg00350 and AtCg00510 and AtCg00630 and AtCg01060

15. Mehler reaction, oxygen reduction from PSI, EC 1.97.1.12
   O2, oxygen + Reduced ferredoxin + 0.0144818 prot_G00157 + 0.0102082 prot_G00213 + 0.00905254 prot_G00318 + 0.00779213 prot_G00339 + 0.0110078 prot_G00653 + 0.00904034 prot_G00725 + 0.00888745 prot_G01013 + 0.01352 prot_G01109 + 0.0137037 prot_G01186 + 0.0110085 prot_G01335 + 0.0597409 prot_P56766 + 0.0591982 prot_P56767 + 0.00296727 prot_P56768 + 0.00359532 prot_P56769 + 0.00648722 prot_P62090 => Oxidized ferredoxin + Superoxide  (chloroplast)
   Genes: ATBay_0_1G17280 and ATBay_0_1G37300 and ATBay_0_1G38210 and ATBay_0_1G51150 and ATBay_0_2G46090 and ATBay_0_3G25360 and ATBay_0_4G13040 and ATBay_0_4G19740 and ATBay_0_4G35870 and ATBay_0_5G62570 and AtCg00340 and AtCg00350 and AtCg00510 and AtCg00630 and AtCg01060

16. photosystem I, EC 1.97.1.12
   Oxidized ferredoxin + Photon + Reduced plastocyanin + 0.0144818 prot_G00157 + 0.0102082 prot_G00213 + 0.00905254 prot_G00318 + 0.00779213 prot_G00339 + 0.0110078 prot_G00653 + 0.00904034 prot_G00725 + 0.00888745 prot_G01013 + 0.01352 prot_G01109 + 0.0137037 prot_G01186 + 0.0110085 prot_G01335 + 0.0597409 prot_P56766 + 0.0591982 prot_P56767 + 0.00296727 prot_P56768 + 0.00359532 prot_P56769 + 0.00648722 prot_P62090 => Reduced ferredoxin + Oxidized plastocyanin  (chloroplast)
   Genes: ATBay_0_1G17280 and ATBay_0_1G37300 and ATBay_0_1G38210 and ATBay_0_1G51150 and ATBay_0_2G46090 and ATBay_0_3G25360 and ATBay_0_4G13040 and ATBay_0_4G19740 and ATBay_0_4G35870 and ATBay_0_5G62570 and AtCg00340 and AtCg00350 and AtCg00510 and AtCg00630 and AtCg01060

17. superoxide:superoxide oxidoreductase, EC 1.15.1.1
   2 H+, proton + 2 Superoxide + 5.09417e-05 prot_G00518 => O2, oxygen + Hydrogen peroxide  (chloroplast)
   Genes: ATBay_0_2G27640

18. superoxide:superoxide oxidoreductase (reversible), EC 1.15.1.1
   O2, oxygen + Hydrogen peroxide + 5.09417e-05 prot_G00518 => 2 H+, proton + 2 Superoxide  (chloroplast)
   Genes: ATBay_0_2G27640

19. photosystem II, EC 1.10.3.9
   2 H2O, water [chloroplast] + 4 H+, proton [chloroplast] + 4 Photon [chloroplast] + 2 Plastoquinone-9 [chloroplast] + 0.00585607 prot_G00019 [chloroplast] + 0.0043989 prot_G00048 [chloroplast] + 0.00851752 prot_G00196 [chloroplast] + 0.00847227 prot_G00377 [chloroplast] + 0.00354605 prot_G00426 [chloroplast] + 0.00411388 prot_G00502 [chloroplast] + 0.0105918 prot_G00742 [chloroplast] + 0.00334461 prot_G00790 [chloroplast] + 0.00747528 prot_G01159 [chloroplast] + 0.0144323 prot_P56761 [chloroplast] + 0.0204497 prot_P56777 [chloroplast] + 0.0189283 prot_P56778 [chloroplast] + 0.00342562 prot_P56779 [chloroplast] + 0.00281071 prot_P56780 [chloroplast] + 0.00150243 prot_P56781 [chloroplast] + 0.0025454 prot_P56782 [chloroplast] + 0.00239724 prot_P56790 [chloroplast] + 0.00163125 prot_P60129 [chloroplast] + 0.00139477 prot_P61839 [chloroplast] + 0.00161446 prot_P62095 [chloroplast] + 0.00152104 prot_P62100 [chloroplast] + 0.00138054 prot_P62109 [chloroplast] + 0.00172321 prot_P62113 [chloroplast] + 0.0142094 prot_P83755 [chloroplast] => O2, oxygen [chloroplast] + 4 H+, proton [thylakoidLumen] + 2 Plastoquinol-9 [chloroplast]
   Genes: ATBay_0_1G15640 and ATBay_0_1G42830 and ATBay_0_1G60680 and ATBay_0_1G71390 and ATBay_0_2G13860 and ATBay_0_2G29910 and ATBay_0_3G30380 and ATBay_0_3G46710 and ATBay_0_4G14190 and AtCg00020 and AtCg00070 and AtCg00080 and AtCg00220 and AtCg00270 and AtCg00280 and AtCg00300 and AtCg00550 and AtCg00560 and AtCg00570 and AtCg00580 and AtCg00680 and AtCg00690 and AtCg00700 and AtCg00710

20. photosystem II, EC 1.10.3.9
   2 H2O, water [chloroplast] + 4 H+, proton [chloroplast] + 4 Photon [chloroplast] + 2 Plastoquinone-9 [chloroplast] + 0.00585607 prot_G00019 [chloroplast] + 0.0043989 prot_G00048 [chloroplast] + 0.00851752 prot_G00196 [chloroplast] + 0.00847227 prot_G00377 [chloroplast] + 0.00354605 prot_G00426 [chloroplast] + 0.00411388 prot_G00502 [chloroplast] + 0.0105918 prot_G00742 [chloroplast] + 0.00334461 prot_G00790 [chloroplast] + 0.00722895 prot_G01145 [chloroplast] + 0.0144323 prot_P56761 [chloroplast] + 0.0204497 prot_P56777 [chloroplast] + 0.0189283 prot_P56778 [chloroplast] + 0.00342562 prot_P56779 [chloroplast] + 0.00281071 prot_P56780 [chloroplast] + 0.00150243 prot_P56781 [chloroplast] + 0.0025454 prot_P56782 [chloroplast] + 0.00239724 prot_P56790 [chloroplast] + 0.00163125 prot_P60129 [chloroplast] + 0.00139477 prot_P61839 [chloroplast] + 0.00161446 prot_P62095 [chloroplast] + 0.00152104 prot_P62100 [chloroplast] + 0.00138054 prot_P62109 [chloroplast] + 0.00172321 prot_P62113 [chloroplast] + 0.0142094 prot_P83755 [chloroplast] => O2, oxygen [chloroplast] + 4 H+, proton [thylakoidLumen] + 2 Plastoquinol-9 [chloroplast]
   Genes: ATBay_0_1G15640 and ATBay_0_1G42830 and ATBay_0_1G60680 and ATBay_0_1G71390 and ATBay_0_2G13860 and ATBay_0_2G29910 and ATBay_0_3G30380 and ATBay_0_3G46710 and ATBay_0_4G28210 and AtCg00020 and AtCg00070 and AtCg00080 and AtCg00220 and AtCg00270 and AtCg00280 and AtCg00300 and AtCg00550 and AtCg00560 and AtCg00570 and AtCg00580 and AtCg00680 and AtCg00690 and AtCg00700 and AtCg00710

21. photosystem II, EC 1.10.3.9
   2 H2O, water [chloroplast] + 4 H+, proton [chloroplast] + 4 Photon [chloroplast] + 2 Plastoquinone-9 [chloroplast] + 0.00585607 prot_G00019 [chloroplast] + 0.0043989 prot_G00048 [chloroplast] + 0.00851752 prot_G00196 [chloroplast] + 0.00847227 prot_G00377 [chloroplast] + 0.00354605 prot_G00426 [chloroplast] + 0.00411388 prot_G00502 [chloroplast] + 0.00334461 prot_G00790 [chloroplast] + 0.00747528 prot_G01159 [chloroplast] + 0.0106338 prot_G01282 [chloroplast] + 0.0144323 prot_P56761 [chloroplast] + 0.0204497 prot_P56777 [chloroplast] + 0.0189283 prot_P56778 [chloroplast] + 0.00342562 prot_P56779 [chloroplast] + 0.00281071 prot_P56780 [chloroplast] + 0.00150243 prot_P56781 [chloroplast] + 0.0025454 prot_P56782 [chloroplast] + 0.00239724 prot_P56790 [chloroplast] + 0.00163125 prot_P60129 [chloroplast] + 0.00139477 prot_P61839 [chloroplast] + 0.00161446 prot_P62095 [chloroplast] + 0.00152104 prot_P62100 [chloroplast] + 0.00138054 prot_P62109 [chloroplast] + 0.00172321 prot_P62113 [chloroplast] + 0.0142094 prot_P83755 [chloroplast] => O2, oxygen [chloroplast] + 4 H+, proton [thylakoidLumen] + 2 Plastoquinol-9 [chloroplast]
   Genes: ATBay_0_1G15640 and ATBay_0_1G42830 and ATBay_0_1G60680 and ATBay_0_1G71390 and ATBay_0_2G13860 and ATBay_0_2G29910 and ATBay_0_3G30380 and ATBay_0_4G14190 and ATBay_0_5G65160 and AtCg00020 and AtCg00070 and AtCg00080 and AtCg00220 and AtCg00270 and AtCg00280 and AtCg00300 and AtCg00550 and AtCg00560 and AtCg00570 and AtCg00580 and AtCg00680 and AtCg00690 and AtCg00700 and AtCg00710

22. photosystem II, EC 1.10.3.9
   2 H2O, water [chloroplast] + 4 H+, proton [chloroplast] + 4 Photon [chloroplast] + 2 Plastoquinone-9 [chloroplast] + 0.00585607 prot_G00019 [chloroplast] + 0.0043989 prot_G00048 [chloroplast] + 0.00851752 prot_G00196 [chloroplast] + 0.00847227 prot_G00377 [chloroplast] + 0.00354605 prot_G00426 [chloroplast] + 0.00411388 prot_G00502 [chloroplast] + 0.00334461 prot_G00790 [chloroplast] + 0.00722895 prot_G01145 [chloroplast] + 0.0106338 prot_G01282 [chloroplast] + 0.0144323 prot_P56761 [chloroplast] + 0.0204497 prot_P56777 [chloroplast] + 0.0189283 prot_P56778 [chloroplast] + 0.00342562 prot_P56779 [chloroplast] + 0.00281071 prot_P56780 [chloroplast] + 0.00150243 prot_P56781 [chloroplast] + 0.0025454 prot_P56782 [chloroplast] + 0.00239724 prot_P56790 [chloroplast] + 0.00163125 prot_P60129 [chloroplast] + 0.00139477 prot_P61839 [chloroplast] + 0.00161446 prot_P62095 [chloroplast] + 0.00152104 prot_P62100 [chloroplast] + 0.00138054 prot_P62109 [chloroplast] + 0.00172321 prot_P62113 [chloroplast] + 0.0142094 prot_P83755 [chloroplast] => O2, oxygen [chloroplast] + 4 H+, proton [thylakoidLumen] + 2 Plastoquinol-9 [chloroplast]
   Genes: ATBay_0_1G15640 and ATBay_0_1G42830 and ATBay_0_1G60680 and ATBay_0_1G71390 and ATBay_0_2G13860 and ATBay_0_2G29910 and ATBay_0_3G30380 and ATBay_0_4G28210 and ATBay_0_5G65160 and AtCg00020 and AtCg00070 and AtCg00080 and AtCg00220 and AtCg00270 and AtCg00280 and AtCg00300 and AtCg00550 and AtCg00560 and AtCg00570 and AtCg00580 and AtCg00680 and AtCg00690 and AtCg00700 and AtCg00710

23. NADH:monodehydroascorbate oxidoreductase, EC 1.6.5.4
   Nicotinamide adenine dinucleotide - reduced + H+, proton + 2 Monodehydroascorbate + 0.0607125 prot_G00289 => 2 Ascorbate + Nicotinamide adenine dinucleotide  (chloroplast)
   Genes: ATBay_0_1G57080

24. L-ascorbate:hydrogen-peroxide oxidoreductase, EC 1.11.1.11
   Hydrogen peroxide + Ascorbate + 0.0153213 prot_G00231 => 2 H2O, water + Dehydroascorbate  (chloroplast)
   Genes: ATBay_0_1G69890

25. (reversible), EC 1.11.1.11
   Ascorbate + Dehydroascorbate + 0.0153213 prot_G00231 => 2 Monodehydroascorbate  (chloroplast)
   Genes: ATBay_0_1G69890

26. rxn02280, EC 1.11.1.11
   2 Monodehydroascorbate + 0.4024 prot_G00231 => Ascorbate + Dehydroascorbate  (chloroplast)
   Genes: ATBay_0_1G69890

27. L-ascorbate:hydrogen-peroxide oxidoreductase, EC 1.11.1.11
   Hydrogen peroxide + Ascorbate + 0.0141479 prot_G00977 => 2 H2O, water + Dehydroascorbate  (chloroplast)
   Genes: ATBay_0_4G16090

28. (reversible), EC 1.11.1.11
   Ascorbate + Dehydroascorbate + 0.0141479 prot_G00977 => 2 Monodehydroascorbate  (chloroplast)
   Genes: ATBay_0_4G16090

29. rxn02280, EC 1.11.1.11
   2 Monodehydroascorbate + 0.371583 prot_G00977 => Ascorbate + Dehydroascorbate  (chloroplast)
   Genes: ATBay_0_4G16090

30. L-ascorbate peroxidase, EC 1.11.1.11
   Hydrogen peroxide + 2 Ascorbate + 0.0153213 prot_G00231 => 2 H2O, water + 2 Monodehydroascorbate  (chloroplast)
   Genes: ATBay_0_1G69890

31. L-ascorbate peroxidase, EC 1.11.1.11
   Hydrogen peroxide + 2 Ascorbate + 0.0141479 prot_G00977 => 2 H2O, water + 2 Monodehydroascorbate  (chloroplast)
   Genes: ATBay_0_4G16090